Reactions with no subsystem in Enterococcus faecium UAA719
Subsystem of AGORA2 Enterococcus faecium UAA719, a genome-scale metabolic model of Enterococcus faecium UAA719, version 2.01. It holds 3 reactions and 5 genes.

- ADP [cytosol] + 4 H+ [extracellular space] + phosphate [cytosol] => ATP [cytosol] + H2O [cytosol] + 3 H+ [cytosol]. ATP synthase (four protons for one ATP) (EC 3.6.3.14), encoded by SK7_RS12880 and SK7_RS12875 and unknown gene and SK7_RS12895 and unknown gene and SK7_RS12885 and unknown genes and SK7_RS12890.
- Reduced ferredoxin + NADP+ => Oxidized ferredoxin + H+ + NADPH in the cytosol. frdo (EC 1.18.1.2), no gene assigned.
- 0.0079397 10-Formyltetrahydrofolate + 0.0079397 2-Demethylmenaquinone 8 + 0.0079397 5-Methyltetrahydrofolate + 0.0079397 acyl carrier protein + 0.0018061 Peptidoglycan polymer (n subunits) + 0.0079397 Adenosylcobalamin + 0.0018061 Anteisoheptadecanoyllipoteichoic acid (n=24), linked, unsubstituted + 0.0018061 Anteisoheptadecanoyllipoteichoic acid (n=24), linked, N-acetyl-D-glucosamine + 0.0018061 Anteisoheptadecanoyllipoteichoic acid (n=24), linked, D-alanine substituted + 0.0018061 Anteisoheptadecanoyllipoteichoic acid (n=24), linked, glucose substituted + 0.26756 L-alanine + 0.0079397 S-Adenosyl-L-methionine + 0.1934 L-arginine + 0.14833 L-asparagine + 0.14833 L-aspartate + 41.2914 ATP + 0.0079397 calcium(2+) + 0.0079397 Chloride + 0.0085871 cardiolipin (tetraoctadecanoyl, n-C18:0) + 0.0085871 cardiolipin (14-methyl-hexadecanoyl, anteiso-C17) + 0.0085871 cardiolipin (15-methyl-hexadecanoyl, iso-C17) + 0.0079397 CoA + 0.0079397 Co2+ + 0.026124 CTP + 0.0079397 Cu2+ + 0.056954 L-cysteine + 0.016529 dATP + 0.010348 dCTP + 0.010348 dGTP + DNA replication + 0.016529 dTTP + 0.0079397 FAD + 0.0079397 Fe2+ + 0.0079397 Fe3+ + 0.261 L-glutamine + 0.261 L-glutamate + 0.40933 Glycine + 0.0018061 glycerol teichoic acid (n=45), linked, unsubstituted + 0.0018061 glycerol teichoic acid (n=45), linked, D-ala substituted + 0.0018061 glycerol teichoic acid (n=45), linked, glucose substituted + 0.0079397 Reduced glutathione + 0.042403 GTP + 41.257 H+ + 0.081948 L-histidine + 0.0018061 Isoheptadecanoyllipoteichoic acid (n=24), linked, unsubstituted + 0.0018061 Isoheptadecanoyllipoteichoic acid (n=24), linked, N-acetyl-D-glucosamine + 0.0018061 Isoheptadecanoyllipoteichoic acid (n=24), linked, D-alanine substituted + 0.0018061 Isoheptadecanoyllipoteichoic acid (n=24), linked, glucose substituted + 0.27043 L-isoleucine + 0.0079397 potassium + 0.34746 L-leucine + 0.3237 L-lysine + 0.1135 L-methionine + 0.0079397 magnesium + 0.0079397 Mn2+ + 0.0079397 Menaquinone 8 + 0.0079397 NAD+ + 0.0079397 NADP+ + 0.0085871 phosphatidylethanolamine (dioctadecanoyl, n-C18:0) + 0.0085871 Phosphatidylethanolamine (14-methyl-hexadecanoyl, anteiso-C17) + 0.0085871 Phosphatidylethanolamine (15-methyl-hexadecanoyl, iso-C17) + 0.0085871 Phosphatidylglycerol (dioctadecanoyl, n-C18:0) + 0.0085871 Phosphatidylglycerol (14-methyl-hexadecanoyl, anteiso-C17) + 0.0085871 Phosphatidylglycerol (15-methyl-hexadecanoyl, iso-C17) + 0.17619 L-phenylalanine + 0.0079397 Protoheme + 0.16103 L-proline + Protein biosynthesis + 0.0079397 Putrescine + 0.0079397 Pyridoxal 5-phosphate + 0.0079397 Ubiquinone-8 + 0.0079397 Riboflavin + RNA transcription + 0.21675 L-serine + 0.0079397 Siroheme + 0.0079397 sulfate + 0.0079397 Spermidine + 0.0018061 Stearoyllipoteichoic acid (n=24), linked, unsubstituted + 0.0018061 Stearoyllipoteichoic acid (n=24), linked, N-acetyl-D-glucosamine + 0.0018061 Stearoyllipoteichoic acid (n=24), linked, D-alanine substituted + 0.0018061 Stearoyllipoteichoic acid (n=24), linked, glucose substituted + 0.0018061 minor teichoic acid (acetylgalactosamine glucose phosphate, n=30) + 0.0079397 5,6,7,8-Tetrahydrofolate + 0.0079397 Thiamine diphosphate + 0.18684 L-threonine + 0.054496 L-tryptophan + 0.11104 L-tyrosine + 0.0018061 Undecaprenyl diphosphate + 0.028225 UTP + 0.30772 L-valine + 0.0079397 Zinc => 0.0072242 Peptidoglycan polymer (n-1 subunits) + 41.257 ADP + 0.0079397 apoprotein + Produced biomass + 0.0079397 Cobinamide + 0.0079397 5,6-Dimethylbenzimidazole + 45.354 H2O + 41.2491 phosphate + 0.1849 Diphosphate in the cytosol. bio1, no gene assigned.